GCA_900200035.1 (dienerlab/2026_strain_course): dTDP-L-rhamnose biosynthesis
Organism: an organism or community that the file does not name
7 reactions and 5 genes.

- Glucose-1-phosphate <-> D-glucose-6-phosphate in the cytosol. alpha-D-Glucose 1-phosphate 1,6-phosphomutase (EC 5.4.2.2), encoded by FZTC01000015_1_635 or FZTC01000021_1_69.
- Ribose 1-phosphate <-> ribose-5-phosphate in the cytosol. D-Ribose 1,5-phosphomutase (EC 5.4.2.2), encoded by FZTC01000014_1_129 or FZTC01000015_1_635 or FZTC01000021_1_69.
- Glucose-1-phosphate + TTP <-> PPi + dTDPglucose in the cytosol. dTTP:alpha-D-glucose-1-phosphate thymidylyltransferase (EC 2.7.7.24), encoded by FZTC01000007_1_34.
- dTDPglucose -> H2O + dTDP-4-oxo-6-deoxy-D-glucose in the cytosol. dTDPglucose 4,6-hydro-lyase (EC 4.2.1.46), encoded by FZTC01000007_1_33.
- alpha-D-Hexose 1-phosphate <-> alpha-D-Hexose 6-phosphate in the cytosol. alpha-D-Hexose 1-phosphate 1,6-phosphomutase (EC 5.4.2.2), encoded by FZTC01000015_1_635 or FZTC01000021_1_69.
- Glucose-1-phosphate <-> beta-D-Glucose 6-phosphate in the cytosol. alpha-D-glucose 1,6-phosphomutase (EC 5.4.2.2), encoded by FZTC01000015_1_635 or FZTC01000021_1_69.
- Ribose 1-phosphate <-> alpha-D-Ribose 5-phosphate in the cytosol. D-Ribose 1,5-phosphomutase (EC 5.4.2.2), encoded by FZTC01000014_1_129 or FZTC01000015_1_635 or FZTC01000021_1_69.